A KEGG organism pathway
Organism: Thermofilum adornatum 1910b (Prokaryotes > Archaea > Thermoproteota > Thermofilum)
Projected from a reference pathway through KEGG orthologs, so not all of it need apply to this organism.

Reaction sequence 1
1) Starch => D-Glucose 1-phosphate. Starch + Orthophosphate <=> Amylose + D-Glucose 1-phosphate (R02111, EC 2.4.1.1). Catalysed by glycogen phosphorylase: N186_00435; 4-alpha-glucanotransferase: N186_05600, N186_01900.
2) D-Glucose 1-phosphate <=> D-Glucose 6-phosphate (R08639, EC 5.4.2.2). Catalysed by phosphomannomutase / phosphoglucomutase: N186_05665.

Further reactions
ADP-glucose => Amylose. ADP-glucose + Amylose <=> ADP + Amylose (R02421, EC 2.4.1.21). Catalysed by starch synthase: N186_05595.
D-Glucose 1-phosphate => UDP-glucose. UTP + D-Glucose 1-phosphate <=> Diphosphate + UDP-glucose (R00289, EC 2.7.7.9). Catalysed by UTP--glucose-1-phosphate uridylyltransferase: N186_00755.
D-Glucose => D-Glucose 6-phosphate. ATP + D-Glucose <=> ADP + D-Glucose 6-phosphate (R00299, EC 2.7.1.2). Catalysed by glucokinase: N186_06060.
D-Glucose 6-phosphate <=> D-Fructose 6-phosphate (R00771, EC 5.3.1.9). Catalysed by glucose/mannose-6-phosphate isomerase: N186_04625.
Cellobiose => D-Glucose. Cellobiose + H2O <=> 2 D-Glucose (R00306, EC 3.2.1.21). Catalysed by beta-glucosidase: N186_00235.
Cellodextrin => Cellobiose + D-Glucose. Cellodextrin + (n-2) H2O <=> (n-2) D-Glucose + Cellobiose (R02887, EC 3.2.1.21). Catalysed by beta-glucosidase: N186_00235.
Starch <=> Dextrin + Maltose (R02112, EC 3.2.1.1, 3.2.1.133). Catalysed by cyclomaltodextrinase / maltogenic alpha-amylase / neopullulanase: N186_08320; alpha-amylase: N186_01600.
Maltose => D-Glucose + Amylose. Amylose + n D-Glucose <=> n Maltose (R05196, EC 2.4.1.25). Catalysed by 4-alpha-glucanotransferase: N186_05600, N186_01900.
Maltose => alpha-Maltose 1-phosphate. ATP + Maltose <=> ADP + alpha-Maltose 1-phosphate (R09945, EC 2.7.1.175). Catalysed by maltokinase: N186_05580.
Cyclomaltodextrin => Maltodextrin. Cyclomaltodextrin + H2O <=> Maltodextrin (R03122, EC 3.2.1.54). Catalysed by cyclomaltodextrinase / maltogenic alpha-amylase / neopullulanase: N186_08320.
Maltodextrin => Maltose. Maltodextrin + H2O <=> Maltose (R11262, EC 3.2.1.1, 3.2.1.133). Catalysed by cyclomaltodextrinase / maltogenic alpha-amylase / neopullulanase: N186_08320; alpha-amylase: N186_01600.
beta-D-Glucoside => D-Glucose. beta-D-Glucoside + H2O <=> D-Glucose + ROH (R03527, EC 3.2.1.21). Catalysed by beta-glucosidase: N186_00235.

Name of this pathway: Starch and sucrose metabolism - Thermofilum adornatum 1910b
KEGG pathway thb00500
Class: Metabolism > Carbohydrate metabolism
